De Novo Triacylglycerol Biosynthesis TG(14:0/18:1(11Z)/20:1(11Z)) (SMP0064067, PW065077)

Organism: Mus musculus
Category: Metabolic

Description
A triglyceride (TG, triacylglycerol, TAG, or triacylglyceride) is an ester derived from glycerol and three fatty acids. Triglycerides are the main constituents of body fat in humans and other animals, as well as vegetable fat. They are also present in the blood to enable the bidirectional transference of adipose fat and blood glucose from the liver, and are a major component of human skin oils (Wikipedia). De novo biosynthesis of triglycerides is also known as the phosphatidic acid pathway, and it is mainly associated with the liver and adipose tissue. All membrane-localized enzymes are coloured dark green in the image. First, dihydroxyacetone phosphate (or glycerone phosphate) from glycolysis is used by the cytosolic enzyme glycerol-3-phosphate dehydrogenase [NAD(+)] to synthesize sn-glycerol 3-phosphate. Second, the mitochondrial outer membrane enzyme glycerol-3-phosphate acyltransferase esterifies an acyl-group to the sn-1 position of sn-glycerol 3-phosphate to form 1-acyl-sn-glycerol 3-phosphate (lysophosphatidic acid or LPA). The next three steps are localized to the endoplasmic reticulum membrane. The enzyme 1-acyl-sn-glycerol-3-phosphate acyltransferase converts LPA into phosphatidic acid (1,2-diacyl-sn-glycerol 3-phosphate) by esterifying an acyl-group to the sn-2 position of the glycerol backbone. Next, magnesium-dependent phosphatidate phosphatase catalyzes the conversion of phosphatidic acid into diacylglycerol. Last, the enzyme diacylglycerol O-acyltransferase synthesizes triacylglycerol from diacylglycerol and a fatty acyl-CoA.

Proteins
Diacylglycerol O-acyltransferase 1 (Dgat1, Q9Z2A7); Glycerol-3-phosphate acyltransferase 1, mitochondrial (Gpam, Q61586); Phosphatidate phosphatase LPIN1 (Lpin1, Q91ZP3); 1-acyl-sn-glycerol-3-phosphate acyltransferase beta (Agpat2, Q8K3K7); Glycerol-3-phosphate dehydrogenase [NAD(+)], cytoplasmic (Gpd1, P13707)

Metabolites
Coenzyme A; DG(14:0/18:1(11Z)/0:0); Dihydroxyacetone phosphate; Glycerol 3-phosphate; Gondoyl-CoA; Hydrogen Ion; LPA(14:0/0:0); NAD; NADH; PA(14:0/18:1(11Z)); Phosphate; TG(14:0/18:1(11Z)/20:1(11Z)); Tetradecanoyl-CoA; Water; cis-Vaccenoyl-CoA

Reactions and transport
1. NADH + Dihydroxyacetone phosphate + Hydrogen Ion => NAD + Glycerol 3-phosphate; catalyst: Glycerol-3-phosphate dehydrogenase [NAD(+)], cytoplasmic (Gpd1)
2. Tetradecanoyl-CoA + Glycerol 3-phosphate => Coenzyme A + LPA(14:0/0:0); catalyst: Glycerol-3-phosphate acyltransferase 1, mitochondrial (Gpam)
3. Transport: LPA(14:0/0:0) [Mitochondrial Outer Membrane] => LPA(14:0/0:0) [Endoplasmic Reticulum Membrane]
4. LPA(14:0/0:0) + cis-Vaccenoyl-CoA => Coenzyme A + PA(14:0/18:1(11Z)); catalyst: 1-acyl-sn-glycerol-3-phosphate acyltransferase beta (Agpat2)
5. Water + PA(14:0/18:1(11Z)) => DG(14:0/18:1(11Z)/0:0) + Phosphate; catalyst: Phosphatidate phosphatase LPIN1 (Lpin1)
6. DG(14:0/18:1(11Z)/0:0) + Gondoyl-CoA => Coenzyme A + TG(14:0/18:1(11Z)/20:1(11Z)); catalyst: Diacylglycerol O-acyltransferase 1 (Dgat1)

Linked pathways
Glycolysis via Dihydroxyacetone phosphate